Purine and Pyrimidine Biosynthesis in Anaerotruncus colihominis DSM 17241
Subsystem of EMBL GEMs Anaerotruncus colihominis DSM 17241, a genome-scale metabolic model of Anaerotruncus colihominis DSM 17241. It holds 17 reactions and 15 genes.
The model file names no subsystems; reactions are grouped by the subsystem or pathway that their identifiers have in BiGG, VMH, KEGG or MetaCyc, so a group may be only a fragment of its pathway.

reaction | equation | compartment | EC | gene rule | PMID
Adenylosuccinate synthase | L-Aspartate + GTP + IMP → N6-(1,2-Dicarboxyethyl)-AMP + GDP + 2 H+ + Phosphate | cytosol | 6.3.4.4 | NQ528_RS00145 | -
Adenylsuccinate lyase | N6-(1,2-Dicarboxyethyl)-AMP ⇌ AMP + Fumarate | cytosol | 4.3.2.2 | purB | -
Adenylosuccinate lyase | (S)-2-[5-Amino-1-(5-phospho-D-ribosyl)imidazole-4-carboxamido]succinate ⇌ 5-Amino-1-(5-Phospho-D-ribosyl)imidazole-4-carboxamide + Fumarate | cytosol | 4.3.2.2 | purB | -
Phosphoribosylaminoimidazolecarboxamide formyltransferase | 10-Formyltetrahydrofolate + 5-Amino-1-(5-Phospho-D-ribosyl)imidazole-4-carboxamide ⇌ 5-Formamido-1-(5-phospho-D-ribosyl)imidazole-4-carboxamide + 5,6,7,8-Tetrahydrofolate | cytosol | 2.1.2.3 | NQ528_RS10145 | -
IMP cyclohydrolase | H2O + IMP ⇌ 5-Formamido-1-(5-phospho-D-ribosyl)imidazole-4-carboxamide | cytosol | 3.5.4.10 | NQ528_RS10145 | -
Phosphoribosylglycinamide formyltransferase | 10-Formyltetrahydrofolate + N1-(5-Phospho-D-ribosyl)glycinamide ⇌ N2-Formyl-N1-(5-phospho-D-ribosyl)glycinamide + H+ + 5,6,7,8-Tetrahydrofolate | cytosol | 2.1.2.2 | purN | -
Phosphoribosylformylglycinamidine synthase | ATP + N2-Formyl-N1-(5-phospho-D-ribosyl)glycinamide + L-Glutamine + H2O → ADP + 2-(Formamido)-N1-(5-phospho-D-ribosyl)acetamidine + L-Glutamate + H+ + Phosphate | cytosol | 6.3.5.3 | NQ528_RS15740 | -
Phosphoribosylaminoimidazole synthase | ATP + 2-(Formamido)-N1-(5-phospho-D-ribosyl)acetamidine → ADP + 5-amino-1-(5-phospho-D-ribosyl)imidazole + 2 H+ + Phosphate | cytosol | 6.3.3.1 | purM | -
Phosphoribosylaminoimidazole carboxylase | 5-amino-1-(5-phospho-D-ribosyl)imidazole + ATP + Bicarbonate → 5-phosphoribosyl-5-carboxyaminoimidazole + ADP + H+ + Phosphate | cytosol | 6.3.4.18 | larB | -
Phosphoribosylaminoimidazole carboxylase (mutase rxn) | 5-amino-1-(5-phospho-D-ribosyl)imidazole-4-carboxylate ⇌ 5-phosphoribosyl-5-carboxyaminoimidazole | cytosol | 5.4.99.18 | larB | -
CTP synthase (glutamine) | ATP + L-Glutamine + H2O + UTP → ADP + CTP + L-Glutamate + 2 H+ + Phosphate | cytosol | 6.3.4.2 | pyrG | -
Glutamine phosphoribosyldiphosphate amidotransferase | L-Glutamine + H2O + 5-Phospho-alpha-D-ribose 1-diphosphate → L-Glutamate + Diphosphate + 5-Phospho-beta-D-ribosylamine | cytosol | 2.4.2.14 | purF | -
Phosphoribosylglycinamide synthase | ATP + Glycine + 5-Phospho-beta-D-ribosylamine ⇌ ADP + N1-(5-Phospho-D-ribosyl)glycinamide + H+ + Phosphate | cytosol | 6.3.4.13 | purD | -
IMP dehydrogenase | H2O + IMP + Nicotinamide adenine dinucleotide → H+ + Nicotinamide adenine dinucleotide - reduced + Xanthosine 5'-phosphate | cytosol | 1.1.1.205 | WP_034552547.1 | -
GMP synthase | ATP + L-Glutamine + H2O + Xanthosine 5'-phosphate → AMP + L-Glutamate + GMP + 2 H+ + Diphosphate | cytosol | 6.3.5.2 | guaA | -
Guanylate kinase  GMPdATP | DATP + GMP ⇌ DADP + GDP | cytosol | 2.7.4.8 | gmk | -
Phosphoribosylaminoimidazolesuccinocarboxamide synthase | 5-amino-1-(5-phospho-D-ribosyl)imidazole-4-carboxylate + L-Aspartate + ATP → (S)-2-[5-Amino-1-(5-phospho-D-ribosyl)imidazole-4-carboxamido]succinate + ADP + H+ + Phosphate | cytosol | 6.3.2.6 | NQ528_RS11795 or WP_006877193.1 | -